One subsystem of Th2_Cell_SpecificModel (HelikarLab/COMO), a genome-scale metabolic model of Homo sapiens: 5 reactions.

1. 3- (4-Hydroxyphenyl-)Lactate Formation, EC 1.1.1.222, 1.1.1.237
   3-(4-Hydroxyphenyl)Pyruvate + H+ + NADH → 3-(4-Hydroxyphenyl)Lactate + NAD+  (mitochondrion)
   Note: IT reaction involved in formation of 4-hydroxybenzoate from tyrosine.

2. 4-Hydroxycinnamate Formation, EC 4.2.1.-
   3-(4-Hydroxyphenyl)Lactate → Trans-4-Coumarate + H2O  (mitochondrion)
   Note: IT reaction involved in formation of 4-hydroxybenzoate from tyrosine.

3. P-Coumaroyl Coenzyme A Formation, EC 6.2.1.12
   Trans-4-Coumarate + ATP + CoA → AMP + P-Coumaroyl Coenzyme A + Diphosphate  (mitochondrion)
   Note: IT reaction involved in formation of 4-hydroxybenzoate from tyrosine. (EC 6.2.1.12) .

4. 4-Hydroxybenzoyl Coenzyme A Formation
   CoA + P-Coumaroyl Coenzyme A + H2O + NAD+ → 4-Hydroxybenzoyl Coenzyme A + Acetyl Coenzyme A + H+ + NADH  (mitochondrion)
   Note: IT reaction involved in formation of 4-hydroxybenzoate from tyrosine.

5. 4-Hydroxybenzoate Formation, EC 3.1.2.23
   4-Hydroxybenzoyl Coenzyme A + H2O → 4-Hydroxybenzoate + CoA + H+  (mitochondrion)
   Note: IT reaction involved in formation of 4-hydroxybenzoate from tyrosine.

Subsystem: Ubiquinone synthesis